Biosynthesis of secondary metabolites - Electrophorus electricus (electric eel) (part 3 of 3)
KEGG pathway eee01110
Organism: Electrophorus electricus (electric eel) (Eukaryotes > Animals > Fishes > Gymnotiformes)
The steps and any description are KEGG's general ones. This genome's genes are matched to them by orthology.

Further reactions
Glutaryl-CoA <=> Crotonoyl-CoA. Glutaryl-CoA + Electron-transferring flavoprotein <=> Crotonoyl-CoA + Reduced electron-transferring flavoprotein + CO2 (R02488, EC 1.3.8.6). Catalysed by glutaryl-CoA dehydrogenase: gcdhb (113575174).
L-2-Aminoadipate 6-semialdehyde <=> N6-(L-1,3-Dicarboxypropyl)-L-lysine. N6-(L-1,3-Dicarboxypropyl)-L-lysine + NAD+ + H2O <=> L-Glutamate + L-2-Aminoadipate 6-semialdehyde + NADH + H+ (R02313, EC 1.5.1.9). Catalysed by alpha-aminoadipic semialdehyde synthase: aass (113582558).
N6-(L-1,3-Dicarboxypropyl)-L-lysine <=> L-Lysine. N6-(L-1,3-Dicarboxypropyl)-L-lysine + NADP+ + H2O <=> L-Lysine + 2-Oxoglutarate + NADPH + H+ (R00716, EC 1.5.1.8). Catalysed by alpha-aminoadipic semialdehyde synthase: aass.
L-2-Aminoadipate <=> L-2-Aminoadipate 6-semialdehyde. L-2-Aminoadipate 6-semialdehyde + NAD+ + H2O <=> L-2-Aminoadipate + NADH + H+ (R03102, EC 1.2.1.31). Catalysed by aldehyde dehydrogenase family 7 member A1: aldh7a1.
L-2-Aminoadipate <=> L-2-Aminoadipate 6-semialdehyde. L-2-Aminoadipate 6-semialdehyde + NADP+ + H2O <=> L-2-Aminoadipate + NADPH + H+ (R03103, EC 1.2.1.31). Catalysed by aldehyde dehydrogenase family 7 member A1: aldh7a1.
Cephalosporin C <=> (7R)-7-(5-Carboxy-5-oxopentanoyl)aminocephalosporinate. Cephalosporin C + H2O + Oxygen <=> (7R)-7-(5-Carboxy-5-oxopentanoyl)aminocephalosporinate + Ammonia + Hydrogen peroxide (R07400, EC 1.4.3.3). Catalysed by D-amino-acid oxidase: dao (113576941).
S-Adenosyl-L-methionine <=> S-Adenosylmethioninamine. S-Adenosyl-L-methionine + H+ <=> S-Adenosylmethioninamine + CO2 (R00178, EC 4.1.1.50). Catalysed by S-adenosylmethionine decarboxylase: amd1 (113589937).
L-Arginine <=> Urea + L-Ornithine. L-Arginine + H2O <=> L-Ornithine + Urea (R00551, EC 3.5.3.1). Catalysed by arginase: arg2 (113576254), arg1 (113587487).
L-Arginine <=> L-Citrulline. 2 L-Arginine + 4 Oxygen + 3 NADPH + 3 H+ <=> 2 Nitric oxide + 2 L-Citrulline + 3 NADP+ + 4 H2O (R00557, EC 1.14.13.39). Catalysed by nitric-oxide synthase, brain: nos1 (113577767); nitric-oxide synthase, inducible: 113591429.
Propanoyl-CoA <=> (S)-Methylmalonyl-CoA. ATP + Propanoyl-CoA + HCO3- <=> ADP + Orthophosphate + (S)-Methylmalonyl-CoA (R01859, EC 6.4.1.3). Catalysed by propionyl-CoA carboxylase alpha subunit: pcca (113585033); propionyl-CoA carboxylase beta subunit: pccb (113576466).
Isocitrate <=> 2-Oxoglutarate. Isocitrate + NAD+ <=> 2-Oxoglutarate + CO2 + NADH + H+ (R00709, EC 1.1.1.41). Catalysed by isocitrate dehydrogenase (NAD+): idh3a (113573167), 113575448, idh3g (113581390), idh3b (113588028).
Isocitrate <=> Oxalosuccinate. Isocitrate + NADP+ <=> Oxalosuccinate + NADPH + H+ (R01899, EC 1.1.1.42). Catalysed by isocitrate dehydrogenase: idh1 (113567506), idh2 (113573975).
Oxalosuccinate <=> 2-Oxoglutarate. Oxalosuccinate <=> 2-Oxoglutarate + CO2 (R00268, EC 1.1.1.42). Catalysed by isocitrate dehydrogenase: idh1, idh2.
(S)-Malate <=> Fumarate. (S)-Malate <=> Fumarate + H2O (R01082, EC 4.2.1.2). Catalysed by fumarate hydratase, class II: fh (113586114).
D-Glucose 1-phosphate <=> alpha-D-Glucose 6-phosphate (R00959, EC 5.4.2.2). Catalysed by phosphoglucomutase: 113570153, pgm1 (113590341); phosphoglucomutase / phosphopentomutase: pgm2 (113587667).
alpha-D-Glucose 6-phosphate <=> beta-D-Glucose 6-phosphate (R02739, EC 5.3.1.9). Catalysed by glucose-6-phosphate isomerase: gpia (113573159), gpib (113584164).
beta-D-Glucose 6-phosphate <=> D-Glucono-1,5-lactone 6-phosphate. beta-D-Glucose 6-phosphate + NADP+ <=> D-Glucono-1,5-lactone 6-phosphate + NADPH + H+ (R02736, EC 1.1.1.363, 1.1.1.49). Catalysed by glucose-6-phosphate 1-dehydrogenase: g6pd (113583111); hexose-6-phosphate dehydrogenase: h6pd (113577968).
D-Glucono-1,5-lactone 6-phosphate <=> 6-Phospho-D-gluconate. D-Glucono-1,5-lactone 6-phosphate + H2O <=> 6-Phospho-D-gluconate (R02035, EC 3.1.1.31). Catalysed by 6-phosphogluconolactonase: pgls (113581844); hexose-6-phosphate dehydrogenase: h6pd.
6-Phospho-D-gluconate <=> D-Ribulose 5-phosphate. 6-Phospho-D-gluconate + NADP+ <=> D-Ribulose 5-phosphate + CO2 + NADPH + H+ (R01528, EC 1.1.1.44). Catalysed by 6-phosphogluconate dehydrogenase: pgd (113581279).
6-Phospho-D-gluconate <=> D-Ribulose 5-phosphate. 6-Phospho-D-gluconate + NAD+ <=> D-Ribulose 5-phosphate + CO2 + NADH + H+ (R10221, EC 1.1.1.343). Catalysed by 6-phosphogluconate dehydrogenase: pgd.
beta-D-Glucose 6-phosphate <=> D-Glucono-1,5-lactone 6-phosphate. beta-D-Glucose 6-phosphate + NAD+ <=> D-Glucono-1,5-lactone 6-phosphate + NADH + H+ (R10907, EC 1.1.1.363). Catalysed by glucose-6-phosphate 1-dehydrogenase: g6pd.
alpha-D-Glucose 6-phosphate <=> beta-D-Fructose 6-phosphate (R02740, EC 5.3.1.9). Catalysed by glucose-6-phosphate isomerase: gpia, gpib.
alpha-D-Glucose 6-phosphate <=> D-Fructose 6-phosphate (R13199, EC 5.3.1.9). Catalysed by glucose-6-phosphate isomerase: gpia, gpib.
D-Glucose 1-phosphate <=> D-Glucose 6-phosphate (R08639, EC 5.4.2.2). Catalysed by phosphoglucomutase: 113570153, pgm1.
D-Glucose 6-phosphate <=> D-Glucose. ATP + D-Glucose <=> ADP + D-Glucose 6-phosphate (R00299, EC 2.7.1.1, 2.7.1.2). Catalysed by hexokinase: hk1 (113571533), hkdc1 (113571534), hk2 (113587352); glucokinase: gck (113588677).
D-Glucono-1,5-lactone <=> D-Gluconic acid. D-Glucono-1,5-lactone + H2O <=> D-Gluconic acid (R01519, EC 3.1.1.17). Catalysed by gluconolactonase: rgn (113584068), 113584069.
D-Glucose 6-phosphate <=> D-Glucose. D-Glucose 6-phosphate + H2O <=> D-Glucose + Orthophosphate (R00303, EC 3.1.3.9). Catalysed by glucose-6-phosphatase: g6pc3 (113574294), g6pc1a.2 (113577007), g6pc1a.1 (113577016).
D-Glucose 6-phosphate <=> D-Fructose 6-phosphate (R00771, EC 5.3.1.9). Catalysed by glucose-6-phosphate isomerase: gpia, gpib.
D-Glucose 6-phosphate <=> 1D-myo-Inositol 3-phosphate (R07324, EC 5.5.1.4). Catalysed by myo-inositol-1-phosphate synthase: isyna1 (113584669).
1D-myo-Inositol 3-phosphate <=> myo-Inositol. 1D-myo-Inositol 3-phosphate + H2O <=> myo-Inositol + Orthophosphate (R01187, EC 3.1.3.25). Catalysed by myo-inositol-1(or 4)-monophosphatase: impa1 (113571989), impa2 (113574801), 113582411.
Starch <=> D-Glucose 1-phosphate. Starch + Orthophosphate <=> Amylose + D-Glucose 1-phosphate (R02111, EC 2.4.1.1). Catalysed by glycogen phosphorylase: pygb (113582163), pygl (113583453), pygma (113585268), pygmb (113587684); glycogen debranching enzyme: 113586563, agla (113588063).
Starch <=> Maltose + Dextrin. Starch <=> Dextrin + Maltose (R02112, EC 3.2.1.1). Catalysed by alpha-amylase: 113584546, amy2a (113591015).
Maltodextrin <=> Maltose. Maltodextrin + H2O <=> Maltose (R11262, EC 3.2.1.1). Catalysed by alpha-amylase: 113584546, amy2a.
alpha,alpha-Trehalose <=> D-Glucose. alpha,alpha-Trehalose + H2O <=> 2 D-Glucose (R00010, EC 3.2.1.28). Catalysed by alpha,alpha-trehalase: treh (113584266).
Succinate <=> Succinyl-CoA. GTP + Succinate + CoA <=> GDP + Orthophosphate + Succinyl-CoA (R00432, EC 6.2.1.4). Catalysed by succinyl-CoA synthetase alpha subunit: suclg1 (113584737); succinyl-CoA synthetase beta subunit: suclg2 (113580749), sucla2 (113587720).
Succinate <=> Succinyl-CoA. ITP + Succinate + CoA <=> IDP + Orthophosphate + Succinyl-CoA (R00727, EC 6.2.1.4). Catalysed by succinyl-CoA synthetase alpha subunit: suclg1; succinyl-CoA synthetase beta subunit: suclg2, sucla2.
Succinate <=> Fumarate. Quinone + Succinate <=> Hydroquinone + Fumarate (R02164, EC 1.3.5.1). Catalysed by succinate dehydrogenase (ubiquinone) flavoprotein subunit: sdha (113591252); succinate dehydrogenase (ubiquinone) iron-sulfur subunit: sdhb (113582781); succinate dehydrogenase (ubiquinone) cytochrome b560 subunit: sdhc (113588965); succinate dehydrogenase (ubiquinone) membrane anchor subunit: sdhdb (113579602).
L-Threonine <=> Glycine. L-Threonine <=> Glycine + Acetaldehyde (R00751, EC 4.1.2.48). Catalysed by threonine aldolase: tha1 (113577638).
L-Threonine <=> 2-Oxobutanoate. L-Threonine <=> 2-Oxobutanoate + Ammonia (R00996, EC 4.3.1.19). Catalysed by threonine dehydratase: 113584201; L-serine/L-threonine ammonia-lyase: sdsl.
Fe-coproporphyrin III <=> Coproporphyrin III. Fe-coproporphyrin III + 2 H+ <=> Coproporphyrin III + Fe2+ (R11329, EC 4.99.1.9). Catalysed by protoporphyrin/coproporphyrin ferrochelatase: fech.
Aminofructose 6-phosphate <=> Iminoerythrose 4-phosphate. Aminofructose 6-phosphate + D-Ribose 5-phosphate <=> Iminoerythrose 4-phosphate + Sedoheptulose 7-phosphate (R06590, EC 2.2.1.1). Catalysed by transketolase: tktb.
Cadaverine <=> 5-Aminopentanal. Cadaverine + H2O + Oxygen <=> 5-Aminopentanal + Ammonia + Hydrogen peroxide (R06740, EC 1.4.3.21). Catalysed by primary-amine oxidase: 113580892.
AMP <=> ADP. ADP + H2O <=> AMP + Orthophosphate (R00122, EC 3.6.1.5). Catalysed by apyrase: entpd8, entpd1, entpd3.
AMP <=> ADP. ATP + AMP <=> 2 ADP (R00127, EC 2.7.4.3). Catalysed by adenylate kinase: ak5 (113570144), ak7a (113570203), ak2 (113571794), ak8 (113573043), ak5l (113573048), ak7b (113579773), ak1 (113587366), ak4 (113588049); adenylate kinase: ak6 (113583504); adenylate/nucleoside-diphosphate kinase: ak9.
AMP <=> IMP. AMP + H2O <=> IMP + Ammonia (R00181, EC 3.5.4.6). Catalysed by AMP deaminase: ampd2b (113575539), ampd1 (113577377), ampd3a (113578208), ampd3b (113582301), ampd2a (113590941).
IMP <=> 1-(5'-Phosphoribosyl)-5-formamido-4-imidazolecarboxamide. IMP + H2O <=> 1-(5'-Phosphoribosyl)-5-formamido-4-imidazolecarboxamide (R01127, EC 3.5.4.10). Catalysed by phosphoribosylaminoimidazolecarboxamide formyltransferase / IMP cyclohydrolase: atic (113579189).
IMP <=> Xanthosine 5'-phosphate. IMP + NAD+ + H2O <=> Xanthosine 5'-phosphate + NADH + H+ (R01130, EC 1.1.1.205). Catalysed by IMP dehydrogenase: impdh2 (113575865), 113577173, impdh1b (113579984).
Xanthosine 5'-phosphate <=> Xanthine. Xanthosine 5'-phosphate + Diphosphate <=> Xanthine + 5-Phospho-alpha-D-ribose 1-diphosphate (R02142, EC 2.4.2.8). Catalysed by hypoxanthine phosphoribosyltransferase: hprt1l (113571844), hprt1 (113579199).
Xanthosine 5'-phosphate <=> Xanthosine. Xanthosine 5'-phosphate + H2O <=> Xanthosine + Orthophosphate (R02719, EC 3.1.3.5). Catalysed by 5'-nucleotidase: nt5c1bb (113573486), nt5m (113574287), nt5c1aa (113575057), nt5c2l1 (113575168), nt5c1ba (113576273), nt5c2b (113577172), nt5c1ab (113583319), nt5c2a (113585463), 113588523; 5'-nucleotidase: nt5e (113587401).
Xanthosine <=> Xanthine. Xanthosine + Orthophosphate <=> Xanthine + alpha-D-Ribose 1-phosphate (R02297, EC 2.4.2.1). Catalysed by purine-nucleoside phosphorylase: pnp4b (113572754), pnp6 (113573583), pnp4a (113578938), pnp5a (113585144), pnp5b (113591456).
AMP <=> ADP. Nucleoside triphosphate + AMP <=> NDP + ADP (R00333, EC 2.7.4.10). Catalysed by nucleoside-triphosphate--adenylate kinase: ak3 (113575686).
L-Asparagine <=> L-Aspartate. L-Asparagine + H2O <=> L-Aspartate + Ammonia (R00485, EC 3.5.1.1). Catalysed by L-asparaginase / beta-aspartyl-peptidase: si:dkey-103j14.5 (113571487), asrgl1 (113585468).
Sulfate <=> Adenylyl sulfate. ATP + Sulfate <=> Diphosphate + Adenylyl sulfate (R00529, EC 2.7.7.4). Catalysed by 3'-phosphoadenosine 5'-phosphosulfate synthase: papss2b (113579483), papss2a (113590400), papss1 (113591980).
L-Asparagine <=> L-Aspartate. ATP + L-Aspartate + L-Glutamine + H2O <=> AMP + Diphosphate + L-Asparagine + L-Glutamate (R00578, EC 6.3.5.4). Catalysed by asparagine synthase (glutamine-hydrolysing): asns (113585682).
N-Acetylornithine <=> L-Ornithine. N-Acetylornithine + H2O <=> Acetate + L-Ornithine (R00669, EC 3.5.1.14). Catalysed by aminoacylase: acy1 (113583811).
(S)-Lactate <=> Pyruvate. (S)-Lactate + NAD+ <=> Pyruvate + NADH + H+ (R00703, EC 1.1.1.27). Catalysed by L-lactate dehydrogenase: ldhbb (113573169), ldha (113581310), ldhba (113587786).
Ethanol <=> Acetaldehyde. Ethanol + NADP+ <=> Acetaldehyde + NADPH + H+ (R00746, EC 1.1.1.2). Catalysed by alcohol dehydrogenase (NADP+): akr1a1b (113586153).
Ethanol <=> Acetaldehyde. Ethanol + NAD+ <=> Acetaldehyde + NADH + H+ (R00754, EC 1.1.1.1). Catalysed by S-(hydroxymethyl)glutathione dehydrogenase / alcohol dehydrogenase: adh5 (113568459), 113582446, 113589673, 113589678, 113589686.
5-Phosphoribosylamine <=> 5-Phospho-alpha-D-ribose 1-diphosphate. 5-Phosphoribosylamine + Diphosphate + L-Glutamate <=> L-Glutamine + 5-Phospho-alpha-D-ribose 1-diphosphate + H2O (R01072, EC 2.4.2.14). Catalysed by amidophosphoribosyltransferase: ppat (113586371).
L-Leucine <=> 4-Methyl-2-oxopentanoate. L-Leucine + 2-Oxoglutarate <=> 4-Methyl-2-oxopentanoate + L-Glutamate (R01090, EC 2.6.1.42). Catalysed by branched-chain amino acid aminotransferase: bcat1, bcat2.
Butanoyl-CoA <=> Crotonoyl-CoA. Butanoyl-CoA + FAD <=> FADH2 + Crotonoyl-CoA (R01175, EC 1.3.3.6, 1.3.8.1, 1.3.8.7). Catalysed by acyl-CoA oxidase: acox3, acox1; butyryl-CoA dehydrogenase: acads (113583217); acyl-CoA dehydrogenase: acadm (113576501); short-chain 2-methylacyl-CoA dehydrogenase: acadsb (113588401).
alpha-D-Glucose <=> beta-D-Glucose (R01602, EC 5.1.3.3). Catalysed by aldose 1-epimerase: galm (113580126).
beta-D-Glucose <=> beta-D-Glucose 6-phosphate. ATP + beta-D-Glucose <=> ADP + beta-D-Glucose 6-phosphate (R01600, EC 2.7.1.1, 2.7.1.2). Catalysed by hexokinase: hk1, hkdc1, hk2; glucokinase: gck.
beta-D-Glucose <=> beta-D-Glucose 6-phosphate. beta-D-Glucose + ADP <=> beta-D-Glucose 6-phosphate + AMP (R09086, EC 2.7.1.147). Catalysed by ADP-dependent glucokinase: adpgk2 (113578613), adpgk (113583561).
alpha-D-Glucose <=> alpha-D-Glucose 6-phosphate. ATP + alpha-D-Glucose <=> ADP + alpha-D-Glucose 6-phosphate (R01786, EC 2.7.1.1, 2.7.1.2). Catalysed by hexokinase: hk1, hkdc1, hk2; glucokinase: gck.
(S)-3-Hydroxybutanoyl-CoA <=> Acetoacetyl-CoA. (S)-3-Hydroxybutanoyl-CoA + NAD+ <=> Acetoacetyl-CoA + NADH + H+ (R01975, EC 1.1.1.35). Catalysed by 3-hydroxyacyl-CoA dehydrogenase: hadh (113591283); enoyl-CoA hydratase / 3-hydroxyacyl-CoA dehydrogenase / 3,2-trans-enoyl-CoA isomerase: ehhadh (113574639).
2-Hexaprenyl-3-methyl-5-hydroxy-6-methoxy-1,4-benzoquinone <=> Ubiquinone-6. 2-Hexaprenyl-3-methyl-5-hydroxy-6-methoxy-1,4-benzoquinone + S-Adenosyl-L-methionine <=> Ubiquinone-6 + S-Adenosyl-L-homocysteine (R02175, EC 2.1.1.64). Catalysed by polyprenyldihydroxybenzoate methyltransferase / 3-demethylubiquinol 3-O-methyltransferase: coq3.
Bilirubin <=> Bilirubin beta-diglucuronide. 2 UDP-glucuronate + Bilirubin <=> 2 UDP + Bilirubin beta-diglucuronide (R02389, EC 2.4.1.17). Catalysed by glucuronosyltransferase: 113567898, 113567900, 113567901, ugt5d1 (113571788), 113574927, 113577697, 113582569, 113582818, 113582819, 113582824, ugt2a3 (113582825), 113585039.
Bilirubin beta-diglucuronide <=> D-Urobilinogen. Bilirubin beta-diglucuronide + 2 H2O + 3 Reduced acceptor <=> D-Urobilinogen + 2 D-Glucuronate + 3 Acceptor (R04979, EC 3.2.1.31). Catalysed by beta-glucuronidase: gusb (113577548).
Bilirubin <=> Biliverdin. Bilirubin + NAD+ <=> Biliverdin + NADH + H+ (R02391, EC 1.3.1.24). Catalysed by biliverdin reductase: blvra (113584243); biliverdin reductase / flavin reductase: blvrb (113580124).
Bilirubin <=> Biliverdin. Bilirubin + NADP+ <=> Biliverdin + NADPH + H+ (R02393, EC 1.3.1.24). Catalysed by biliverdin reductase: blvra; biliverdin reductase / flavin reductase: blvrb.
Prunasin <=> Mandelonitrile. Prunasin + H2O <=> Mandelonitrile + D-Glucose (R02558, EC 3.2.1.21). Catalysed by beta-glucosidase: gba3.
Long-chain acyl-CoA <=> Long-chain fatty acid. Long-chain acyl-CoA + H2O <=> Long-chain fatty acid + CoA (R09450, EC 3.1.2.2). Catalysed by acyl-coenzyme A thioesterase 1/2/4: acot20 (113570982), acot19 (113584054); acyl-coenzyme A thioesterase THEM4: them4 (113575243); acyl-coenzyme A thioesterase 7: acot7 (113578178).
Long-chain acyl-CoA <=> Long-chain alcohol. Long-chain acyl-CoA + 2 NADPH + 2 H+ <=> Long-chain alcohol + 2 NADP+ + CoA (R10104, EC 1.2.1.84). Catalysed by alcohol-forming fatty acyl-CoA reductase: si:dkey-97m3.1 (113576554), far1 (113582491).
Prunasin <=> Amygdalin. Prunasin + D-Glucose <=> Amygdalin + H2O (R02985, EC 3.2.1.21). Catalysed by beta-glucosidase: gba3.
(S)-3-Hydroxybutanoyl-CoA <=> Crotonoyl-CoA. (S)-3-Hydroxybutanoyl-CoA <=> Crotonoyl-CoA + H2O (R03026, EC 4.2.1.17). Catalysed by enoyl-CoA hydratase: echs1 (113582079); enoyl-CoA hydratase / 3-hydroxyacyl-CoA dehydrogenase / 3,2-trans-enoyl-CoA isomerase: ehhadh; enoyl-CoA hydratase / long-chain 3-hydroxyacyl-CoA dehydrogenase: 113586544, 113586545, hadhaa (113591046).
(S)-2-Methylbutanoyl-CoA <=> 2-Methylbut-2-enoyl-CoA. (S)-2-Methylbutanoyl-CoA + Acceptor <=> 2-Methylbut-2-enoyl-CoA + Reduced acceptor (R03172, EC 1.3.8.1, 1.3.8.5, 1.3.8.7). Catalysed by butyryl-CoA dehydrogenase: acads; acyl-CoA dehydrogenase: acadm; short-chain 2-methylacyl-CoA dehydrogenase: acadsb.
Links (S)-2-Methylbutanoyl-CoA and CoA. (S)-2-Methylbutanoyl-CoA + Enzyme N6-(dihydrolipoyl)lysine <=> CoA + [Dihydrolipoyllysine-residue (2-methylpropanoyl)transferase] S-(2-methylbutanoyl)dihydrolipoyllysine (R03174, EC 2.3.1.168). Catalysed by 2-oxoisovalerate dehydrogenase E2 component (dihydrolipoyl transacylase): dbt (113574464), 113584246.
Calcidiol <=> Vitamin D3. Calcidiol + [Oxidized NADPH---hemoprotein reductase] + H2O <=> Vitamin D3 + [Reduced NADPH---hemoprotein reductase] + Oxygen (R03611, EC 1.14.14.24). Catalysed by vitamin D 25-hydroxylase: cyp2r1 (113575769).
5-Phosphoribosylamine <=> 5'-Phosphoribosylglycinamide. ATP + 5-Phosphoribosylamine + Glycine <=> ADP + Orthophosphate + 5'-Phosphoribosylglycinamide (R04144, EC 6.3.4.13). Catalysed by phosphoribosylamine--glycine ligase / phosphoribosylglycinamide formyltransferase / phosphoribosylformylglycinamidine cyclo-ligase: gart (113574576).
5'-Phosphoribosylglycinamide <=> 5'-Phosphoribosyl-N-formylglycinamide. 10-Formyltetrahydrofolate + 5'-Phosphoribosylglycinamide <=> Tetrahydrofolate + 5'-Phosphoribosyl-N-formylglycinamide (R04325, EC 2.1.2.2). Catalysed by phosphoribosylamine--glycine ligase / phosphoribosylglycinamide formyltransferase / phosphoribosylformylglycinamidine cyclo-ligase: gart.
5'-Phosphoribosyl-N-formylglycinamide <=> 2-(Formamido)-N1-(5'-phosphoribosyl)acetamidine. ATP + 5'-Phosphoribosyl-N-formylglycinamide + L-Glutamine + H2O <=> ADP + Orthophosphate + 2-(Formamido)-N1-(5'-phosphoribosyl)acetamidine + L-Glutamate (R04463, EC 6.3.5.3). Catalysed by phosphoribosylformylglycinamidine synthase: pfas (113591332).
2-(Formamido)-N1-(5'-phosphoribosyl)acetamidine <=> Aminoimidazole ribotide. ATP + 2-(Formamido)-N1-(5'-phosphoribosyl)acetamidine <=> ADP + Orthophosphate + Aminoimidazole ribotide (R04208, EC 6.3.3.1). Catalysed by phosphoribosylamine--glycine ligase / phosphoribosylglycinamide formyltransferase / phosphoribosylformylglycinamidine cyclo-ligase: gart.
1-(5-Phospho-D-ribosyl)-5-amino-4-imidazolecarboxylate <=> Aminoimidazole ribotide. 1-(5-Phospho-D-ribosyl)-5-amino-4-imidazolecarboxylate <=> Aminoimidazole ribotide + CO2 (R04209, EC 4.1.1.21). Catalysed by phosphoribosylaminoimidazole carboxylase / phosphoribosylaminoimidazole-succinocarboxamide synthase: paics (113586370).
1-(5-Phospho-D-ribosyl)-5-amino-4-imidazolecarboxylate <=> 1-(5'-Phosphoribosyl)-5-amino-4-(N-succinocarboxamide)-imidazole. ATP + 1-(5-Phospho-D-ribosyl)-5-amino-4-imidazolecarboxylate + L-Aspartate <=> ADP + Orthophosphate + 1-(5'-Phosphoribosyl)-5-amino-4-(N-succinocarboxamide)-imidazole (R04591, EC 6.3.2.6). Catalysed by phosphoribosylaminoimidazole carboxylase / phosphoribosylaminoimidazole-succinocarboxamide synthase: paics.
1-(5'-Phosphoribosyl)-5-amino-4-(N-succinocarboxamide)-imidazole <=> 1-(5'-Phosphoribosyl)-5-amino-4-imidazolecarboxamide. 1-(5'-Phosphoribosyl)-5-amino-4-(N-succinocarboxamide)-imidazole <=> Fumarate + 1-(5'-Phosphoribosyl)-5-amino-4-imidazolecarboxamide (R04559, EC 4.3.2.2). Catalysed by adenylosuccinate lyase: adsl (113569929).
1-(5'-Phosphoribosyl)-5-amino-4-imidazolecarboxamide <=> 1-(5'-Phosphoribosyl)-5-formamido-4-imidazolecarboxamide. 10-Formyltetrahydrofolate + 1-(5'-Phosphoribosyl)-5-amino-4-imidazolecarboxamide <=> Tetrahydrofolate + 1-(5'-Phosphoribosyl)-5-formamido-4-imidazolecarboxamide (R04560, EC 2.1.2.3). Catalysed by phosphoribosylaminoimidazolecarboxamide formyltransferase / IMP cyclohydrolase: atic.
(2S,3S)-3-Hydroxy-2-methylbutanoyl-CoA <=> 2-Methylacetoacetyl-CoA. (2S,3S)-3-Hydroxy-2-methylbutanoyl-CoA + NAD+ <=> 2-Methylacetoacetyl-CoA + NADH + H+ (R04203, EC 1.1.1.178, 1.1.1.35). Catalysed by 3-hydroxyacyl-CoA dehydrogenase: hadh; enoyl-CoA hydratase / 3-hydroxyacyl-CoA dehydrogenase / 3,2-trans-enoyl-CoA isomerase: ehhadh; 3-hydroxyacyl-CoA dehydrogenase / 3-hydroxy-2-methylbutyryl-CoA dehydrogenase: hsd17b10 (113575440).
(2S,3S)-3-Hydroxy-2-methylbutanoyl-CoA <=> 2-Methylbut-2-enoyl-CoA. (2S,3S)-3-Hydroxy-2-methylbutanoyl-CoA <=> 2-Methylbut-2-enoyl-CoA + H2O (R04204, EC 4.2.1.17). Catalysed by enoyl-CoA hydratase: echs1; enoyl-CoA hydratase / 3-hydroxyacyl-CoA dehydrogenase / 3,2-trans-enoyl-CoA isomerase: ehhadh; enoyl-CoA hydratase / long-chain 3-hydroxyacyl-CoA dehydrogenase: 113586544, 113586545, hadhaa.
Lathosterol <=> 7-Dehydrocholesterol. Lathosterol + 2 Ferrocytochrome b5 + Oxygen + 2 H+ <=> 7-Dehydrocholesterol + 2 Ferricytochrome b5 + 2 H2O (R07215, EC 1.14.19.20). Catalysed by Delta7-sterol 5-desaturase: sc5d.
1,7-Dimethylxanthine <=> 5-Acetylamino-6-formylamino-3-methyluracil (R07940, EC 2.3.1.5). Catalysed by arylamine N-acetyltransferase: 113576704, 113576721, 113576722.
1,7-Dimethylxanthine <=> 1,7-Dimethyluric acid. 1,7-Dimethylxanthine + Oxygen + H2O <=> 1,7-Dimethyluric acid + Hydrogen peroxide (R07977, EC 1.17.3.2). Catalysed by xanthine dehydrogenase/oxidase: xdh (113583665).
alpha-D-Glucose <=> alpha-D-Glucose 6-phosphate. alpha-D-Glucose + ADP <=> alpha-D-Glucose 6-phosphate + AMP (R09085, EC 2.7.1.147). Catalysed by ADP-dependent glucokinase: adpgk2, adpgk.
Very-long-chain (3R)-3-hydroxyacyl-CoA <=> Very-long-chain 3-oxoacyl-CoA. Very-long-chain (3R)-3-hydroxyacyl-CoA + NADP+ <=> Very-long-chain 3-oxoacyl-CoA + NADPH + H+ (R10826, EC 1.1.1.330). Catalysed by 17beta-estradiol 17-dehydrogenase / very-long-chain 3-oxoacyl-CoA reductase: hsd17b12a (113571805), hsd17b12b (113579701), hsd20b2 (113586820).
Very-long-chain (3R)-3-hydroxyacyl-CoA <=> Very-long-chain trans-2,3-dehydroacyl-CoA. Very-long-chain (3R)-3-hydroxyacyl-CoA <=> Very-long-chain trans-2,3-dehydroacyl-CoA + H2O (R10827, EC 4.2.1.134). Catalysed by very-long-chain (3R)-3-hydroxyacyl-CoA dehydratase: hacd2 (113567483), 113569789, hacd4 (113581815), hacd3 (113588583), hacd1 (113591647).
Very-long-chain trans-2,3-dehydroacyl-CoA <=> Very-long-chain acyl-CoA. Very-long-chain acyl-CoA + NADP+ <=> Very-long-chain trans-2,3-dehydroacyl-CoA + NADPH + H+ (R10828, EC 1.3.1.93). Catalysed by very-long-chain enoyl-CoA reductase: tecrl2a (113584545), tecra (113587863), tecrl2b (113590736), tecrb (113592021).
UDP-glucose <=> D-Glucose 1-phosphate. UDP-glucose + H2O <=> UMP + D-Glucose 1-phosphate (R00287, EC 3.6.1.9). Catalysed by ectonucleotide pyrophosphatase/phosphodiesterase family member 1/3: enpp1 (113571927), 113589069.
UDP-glucose <=> D-Glucose 1-phosphate. UTP + D-Glucose 1-phosphate <=> Diphosphate + UDP-glucose (R00289, EC 2.7.7.9). Catalysed by UTP--glucose-1-phosphate uridylyltransferase: ugp2a (113579659), ugp2b (113582179).
UDP-glucose <=> Amylose. UDP-glucose + Amylose <=> UDP + Amylose (R00292, EC 2.4.1.11). Catalysed by glycogen synthase: gys2 (113587782), gys1 (113589862); glycogenin: gyg1a (113576495), gyg2 (113576903), gyg1b (113584768).
D-Fructose <=> D-Fructose 6-phosphate. ATP + D-Fructose <=> ADP + D-Fructose 6-phosphate (R00760, EC 2.7.1.1). Catalysed by hexokinase: hk1, hkdc1, hk2.
Sucrose <=> D-Fructose. Sucrose + H2O <=> D-Fructose + D-Glucose (R00801, EC 3.2.1.20). Catalysed by maltase-glucoamylase: si (113576976); lysosomal alpha-glucosidase: gaa (113573276), gaa2 (113574921); neutral alpha-glucosidase C: ganc (113587030).
(S)-3-Methyl-2-oxopentanoic acid + Enzyme N6-(lipoyl)lysine <=> [Dihydrolipoyllysine-residue (2-methylpropanoyl)transferase] S-(2-methylbutanoyl)dihydrolipoyllysine + CO2 (R04225, EC 1.2.4.4). Catalysed by 2-oxoisovalerate dehydrogenase E1 component subunit alpha: bckdha (113589579); 2-oxoisovalerate dehydrogenase E1 component subunit beta: bckdhb (113572547).
Episterol + 2 Ferrocytochrome b5 + Oxygen + 2 H+ <=> 5,7,24(28)-Ergostatrienol + 2 Ferricytochrome b5 + 2 H2O (R07505). Catalysed by Delta7-sterol 5-desaturase: sc5d.
Enzyme N6-(dihydrolipoyl)lysine + NAD+ <=> Enzyme N6-(lipoyl)lysine + NADH + H+ (R07618, EC 1.8.1.4). Catalysed by dihydrolipoyl dehydrogenase: dld.

Other genes on the map
pdhx (113568089): dihydrolipoamide dehydrogenase-binding protein of pyruvate dehydrogenase complex [K13997]
bpnt2 (113591392): inositol monophosphatase 3 [K15759; EC 3.1.3.7]

Modules complete in this genome
C10-C20 isoprenoid biosynthesis, non-plant eukaryotes (M00367)
C5 isoprenoid biosynthesis, mevalonate pathway (M00095)
Heme biosynthesis, animals and fungi, glycine => heme (M00868)
